Pyrimidine synthesis in Helicobacter pylori CPY6271
Subsystem of AGORA2 Helicobacter pylori CPY6271, a genome-scale metabolic model of Helicobacter pylori CPY6271, version 2.01. It holds 9 reactions and 12 genes.
Reactions are grouped by the subsystem they have in other AGORA2 strains.

- 2 ATP + L-glutamine + H2O + Bicarbonate → 2 ADP + Carbamoyl phosphate + L-glutamate + 2 H+ + phosphate in the cytoplasm. Carbamoyl-Phosphate Synthase (Glutamine-Hydrolysing) (EC 6.3.5.5), encoded by 992020.3.1062_4.peg or 992020.3.942_1.peg. Rhea 18636; KEGG R00575; MetaNetX MNXR96485.
- L-aspartate + Carbamoyl phosphate → N-Carbamoyl-L-aspartate + H+ + phosphate in the cytoplasm. aspartate carbamoyltransferase (EC 2.1.3.2), encoded by 992020.3.523_5.peg. Rhea 20016; KEGG R01397; MetaNetX MNXR96080.
- (S)-dihydroorotate + H2O ⇌ N-Carbamoyl-L-aspartate + H+ in the cytoplasm. Dihydroorotase (EC 3.5.2.3), encoded by 992020.3.109_6.peg. Rhea 24299; KEGG R01993; MetaNetX MNXR97428.
- ATP + L-glutamine + H2O + UTP → ADP + CTP + L-glutamate + 2 H+ + phosphate in the cytoplasm. CTP Synthase (Glutamine) (EC 6.3.4.2), encoded by 992020.3.542_19.peg. Rhea 26429; KEGG R00573; MetaNetX MNXR96945.
- (S)-dihydroorotate + Ubiquinone-8 → Orotate + Ubiquinol-8 in the cytoplasm. dihydoorotic acid dehydrogenase (quinone8) (EC 1.3.5.2), encoded by 992020.3.449_7.peg. MetaNetX MNXR68704.
- Orotate + 5-Phospho-alpha-D-ribose 1-diphosphate → Orotidine 5-phosphate + Diphosphate in the cytoplasm. Orotidine-5-phosphate pyrophosphate phosphoribosyltransferase (EC 2.4.2.10), encoded by 992020.3.1085_13.peg. MetaNetX MNXR69599.
- H+ + Orotidine 5-phosphate → CO2 + UMP in the cytoplasm. Orotidine-5-Phosphate Decarboxylase (EC 4.1.1.23), encoded by 992020.3.1428_14.peg. Rhea 11599; KEGG R00965; MetaNetX MNXR102190.
- (S)-dihydroorotate + Menaquinone 8 → Menaquinol 8 + Orotate in the cytoplasm. dihydroorotic acid (menaquinone-8) (EC 1.3.5.2), encoded by 992020.3.449_7.peg. MetaNetX MNXR26702.
- alpha-D-Ribose 5-phosphate + uracil ⇌ H2O + Pseudouridine 5-phosphate in the cytoplasm. yUMP synthetase (EC 4.2.1.70), encoded by (unknown gene and AYS67_RS04025) or unknown genes and AYS67_RS06035 and (AYS67_RS01295 or AYS67_RS02570) and unknown gene). MetaNetX MNXR70083.